BiGGr 562_46721: Transport, Outer Membrane Porin (part 2 of 2)
Organism: Escherichia coli (genome 562.46721)
268 reactions and 9 genes.
The model file names no subsystems; reactions are grouped by the subsystem or pathway that their identifiers have in BiGG, VMH, KEGG or MetaCyc, so a group may be only a fragment of its pathway.

reaction | equation | compartment | EC | gene rule | PMID
N-Acetyl-D-glucosamine transport via diffusion (extracellular to periplasm) | N-acetyl-D-glucosamine [extracellular space] <-> N-acetyl-D-glucosamine [periplasm] | several | - | FLICKFKO_04351 or FLICKFKO_03562 or FLICKFKO_02804 or FLICKFKO_01612 | -
L-methionine transport via diffusion (extracellular to periplasm) | L-methionine [extracellular space] <-> L-methionine [periplasm] | several | - | FLICKFKO_04351 or FLICKFKO_03562 or FLICKFKO_02804 or FLICKFKO_01612 | -
mannitol transport via diffusion (extracellular to periplasm) | D-mannitol [extracellular space] <-> D-mannitol [periplasm] | several | - | FLICKFKO_02804 or FLICKFKO_01612 or FLICKFKO_04351 or FLICKFKO_03562 | -
glucose 6-phosphate transport via diffusion (extracellular to periplasm) | D-glucopyranose 6-phosphate(2-) [extracellular space] <-> D-glucopyranose 6-phosphate(2-) [periplasm] | several | - | FLICKFKO_04351 or FLICKFKO_03562 or FLICKFKO_02804 or FLICKFKO_01612 | -
sodium transport via diffusion (extracellular to periplasm) | sodium(1+) [extracellular space] <-> sodium(1+) [periplasm] | several | - | FLICKFKO_04351 or FLICKFKO_03562 or FLICKFKO_02804 or FLICKFKO_01612 | -
molybdate transport via diffusion (extracellular to periplasm) | molybdate [extracellular space] <-> molybdate [periplasm] | several | - | FLICKFKO_04351 or FLICKFKO_03562 or FLICKFKO_02804 or FLICKFKO_01612 | -
nickel transport via diffusion (extracellular to periplasm) | nickel(2+) [extracellular space] <-> nickel(2+) [periplasm] | several | - | FLICKFKO_04351 or FLICKFKO_03562 or FLICKFKO_02804 or FLICKFKO_01612 | -
Nicotinic acid transport via diffusion (extracellular to periplasm) | nicotinate [extracellular space] <-> nicotinate [periplasm] | several | - | FLICKFKO_04351 or FLICKFKO_03562 or FLICKFKO_02804 or FLICKFKO_01612 | -
ammonia transport via diffusion (extracellular to periplasm) | ammonium [extracellular space] <-> ammonium [periplasm] | several | - | FLICKFKO_02804 or FLICKFKO_01612 or FLICKFKO_04351 or FLICKFKO_03562 | -
hydrogen peroxide transport via diffusion (external) | hydrogen peroxide [extracellular space] <-> hydrogen peroxide [periplasm] | several | - | FLICKFKO_04351 or FLICKFKO_03562 or FLICKFKO_02804 or FLICKFKO_01612 | -
adenine transport via diffusion (extracellular to periplasm) | adenine [extracellular space] <-> adenine [periplasm] | several | - | FLICKFKO_04351 or FLICKFKO_03562 or FLICKFKO_02804 or FLICKFKO_01612 | -
arsenite transport via diffusion (extracellular to periplasm) | arsenite(3-) [extracellular space] <-> arsenite(3-) [periplasm] | several | - | FLICKFKO_04351 or FLICKFKO_03562 or FLICKFKO_02804 or FLICKFKO_01612 | -
agmatine transport via diffusion (extracellular to periplasm) | agmatinium(2+) [extracellular space] <-> agmatinium(2+) [periplasm] | several | - | FLICKFKO_04351 or FLICKFKO_03562 or FLICKFKO_02804 or FLICKFKO_01612 | -
L-alanine transport via diffusion (extracellular to periplasm) | L-alanine [extracellular space] <-> L-alanine [periplasm] | several | - | FLICKFKO_04351 or FLICKFKO_02804 or FLICKFKO_01612 or FLICKFKO_03562 | -
beta-alanine transport via diffusion (extracellular to periplasm) | beta-alanine [extracellular space] <-> beta-alanine [periplasm] | several | - | FLICKFKO_04351 or FLICKFKO_03562 or FLICKFKO_02804 or FLICKFKO_01612 | -
D-Alanine transport via diffusion (extracellular to periplasm) | D-alanine [extracellular space] <-> D-alanine [periplasm] | several | - | FLICKFKO_04351 or FLICKFKO_03562 or FLICKFKO_02804 or FLICKFKO_01612 | -
2-O-alpha-mannosyl-D-glycerate transport via diffusion (extracellular to periplasm) | 2-(alpha-D-mannosyl)-D-glycerate [extracellular space] <-> 2-(alpha-D-mannosyl)-D-glycerate [periplasm] | several | - | FLICKFKO_04351 or FLICKFKO_03562 or FLICKFKO_02804 or FLICKFKO_01612 | -
AMP transport via diffusion (extracellular to periplasm) | adenosine 5'-monophosphate(2-) [extracellular space] <-> adenosine 5'-monophosphate(2-) [periplasm] | several | - | FLICKFKO_01612 or FLICKFKO_04351 or FLICKFKO_03562 or FLICKFKO_02804 | -
D-fructuronate transport via diffusion (extracellular) | D-fructofuranuronate [extracellular space] <-> D-fructofuranuronate [periplasm] | several | - | FLICKFKO_04351 or FLICKFKO_03562 or FLICKFKO_02804 or FLICKFKO_01612 | -
L-arabinose transport via diffusion (extracellular to periplasm) | aldehydo-L-arabinose [extracellular space] <-> aldehydo-L-arabinose [periplasm] | several | - | FLICKFKO_04351 or FLICKFKO_03562 or FLICKFKO_02804 or FLICKFKO_01612 | -
L-arginine transport via diffusion (extracellular to periplasm) | L-argininium(1+) [extracellular space] <-> L-argininium(1+) [periplasm] | several | - | FLICKFKO_04351 or FLICKFKO_03562 or FLICKFKO_02804 or FLICKFKO_01612 | -
L-ascorbate transport via diffusion (extracellular to periplasm) | L-ascorbic acid [extracellular space] <-> L-ascorbic acid [periplasm] | several | - | FLICKFKO_04351 or FLICKFKO_03562 or FLICKFKO_02804 or FLICKFKO_01612 | -
D-glycerate transport via diffusion (extracellular to periplasm) | D-glycerate [extracellular space] <-> D-glycerate [periplasm] | several | - | FLICKFKO_04351 or FLICKFKO_03562 or FLICKFKO_02804 or FLICKFKO_01612 | -
Butyrate transport via diffusion (extracellular to periplasm) | butyrate [extracellular space] <-> butyrate [periplasm] | several | - | FLICKFKO_04351 or FLICKFKO_03562 or FLICKFKO_02804 or FLICKFKO_01612 | -
choline transport via diffusion (extracellular to periplasm) | choline [extracellular space] <-> choline [periplasm] | several | - | FLICKFKO_04351 or FLICKFKO_03562 or FLICKFKO_02804 or FLICKFKO_01612 | -
S-methyl-L-methionine transport via diffusion (extracellular to periplasm) | S-methyl-L-methionine [extracellular space] <-> S-methyl-L-methionine [periplasm] | several | - | FLICKFKO_04351 or FLICKFKO_03562 or FLICKFKO_02804 or FLICKFKO_01612 | -
iron (III) transport via diffusion (extracellular to periplasm) | iron(3+) [extracellular space] <-> iron(3+) [periplasm] | several | - | FLICKFKO_04351 or FLICKFKO_03562 or FLICKFKO_02804 or FLICKFKO_01612 | -
magnesium (Mg+2) transport via diffusion (extracellular to periplasm) | magnesium(2+) [extracellular space] <-> magnesium(2+) [periplasm] | several | - | FLICKFKO_04351 or FLICKFKO_03562 or FLICKFKO_02804 or FLICKFKO_01612 | -
zinc (Zn+2) transport via diffusion (extracellular to periplasm) | zinc(2+) [extracellular space] <-> zinc(2+) [periplasm] | several | - | FLICKFKO_04351 or FLICKFKO_03562 or FLICKFKO_02804 or FLICKFKO_01612 | -
cadmium (Cd+2) transport via diffusion (extracellular to periplasm) | cadmium(2+) [extracellular space] <-> cadmium(2+) [periplasm] | several | - | FLICKFKO_04351 or FLICKFKO_03562 or FLICKFKO_02804 or FLICKFKO_01612 | -
CO2 transport via diffusion (extracellular to periplasm) | CO2 [extracellular space] <-> CO2 [periplasm] | several | - | FLICKFKO_04351 or FLICKFKO_03562 or FLICKFKO_02804 or FLICKFKO_01612 | -
L-carnitine transport via diffusion (extracellular to periplasm) | (R)-carnitine [extracellular space] <-> (R)-carnitine [periplasm] | several | - | FLICKFKO_04351 or FLICKFKO_03562 or FLICKFKO_02804 or FLICKFKO_01612 | -
cobalt (Co+2) transport via diffusion (extracellular to periplasm) | cobalt(2+) [extracellular space] <-> cobalt(2+) [periplasm] | several | - | FLICKFKO_04351 or FLICKFKO_03562 or FLICKFKO_02804 or FLICKFKO_01612 | -
deoxyinosine transport via diffusion (extracellular to periplasm) | 2'-deoxyinosine [extracellular space] <-> 2'-deoxyinosine [periplasm] | several | - | FLICKFKO_04351 or FLICKFKO_03562 or FLICKFKO_02804 or FLICKFKO_01612 | -
dIMP transport via diffusion (extracellular to periplasm) | 2'-deoxyinosine 5'-phosphate(2-) [extracellular space] <-> 2'-deoxyinosine 5'-phosphate(2-) [periplasm] | several | - | FLICKFKO_04351 or FLICKFKO_03562 or FLICKFKO_02804 or FLICKFKO_01612 | -
Dimethyl sulfide transport via diffusion (extracellular to periplasm) | dimethyl sulfide [extracellular space] <-> dimethyl sulfide [periplasm] | several | - | FLICKFKO_04351 or FLICKFKO_03562 or FLICKFKO_02804 or FLICKFKO_01612 | -
cytosine transport via diffusion (extracellular to periplasm) | cytosine [extracellular space] <-> cytosine [periplasm] | several | - | FLICKFKO_04351 or FLICKFKO_03562 or FLICKFKO_02804 or FLICKFKO_01612 | -
Cyanate transport via diffusion (extracellular to periplasm) | cyanate [extracellular space] <-> cyanate [periplasm] | several | - | FLICKFKO_01612 or FLICKFKO_04351 or FLICKFKO_03562 or FLICKFKO_02804 | -
mercury (Hg+2) transport via diffusion (extracellular to periplasm) | mercury(2+) [extracellular space] <-> mercury(2+) [periplasm] | several | - | FLICKFKO_04351 or FLICKFKO_03562 or FLICKFKO_02804 or FLICKFKO_01612 | -
xanthosine transport via diffusion (extracellular to periplasm) | xanthosine [extracellular space] <-> xanthosine [periplasm] | several | - | FLICKFKO_04351 or FLICKFKO_03562 or FLICKFKO_02804 or FLICKFKO_01612 | -
L-cysteine transport via diffusion (extracellular to periplasm) | L-cysteine zwitterion [extracellular space] <-> L-cysteine zwitterion [periplasm] | several | - | FLICKFKO_04351 or FLICKFKO_03562 or FLICKFKO_02804 or FLICKFKO_01612 | -
cytidine transport via diffusion (extracellular to periplasm) | cytidine [extracellular space] <-> cytidine [periplasm] | several | - | FLICKFKO_04351 or FLICKFKO_03562 or FLICKFKO_02804 or FLICKFKO_01612 | -
Dihydroxyacetone transport via diffusion (extracellular to periplasm) | dihydroxyacetone [extracellular space] <-> dihydroxyacetone [periplasm] | several | - | FLICKFKO_04351 or FLICKFKO_03562 or FLICKFKO_02804 or FLICKFKO_01612 | -
ethanol transport via diffusion (extracellular to periplasm) | ethanol [extracellular space] <-> ethanol [periplasm] | several | - | FLICKFKO_04351 or FLICKFKO_03562 or FLICKFKO_02804 or FLICKFKO_01612 | -
Decanoate transport via diffusion (extracellular to periplasm) | decanoate [extracellular space] <-> decanoate [periplasm] | several | - | FLICKFKO_04351 or FLICKFKO_03562 or FLICKFKO_02804 or FLICKFKO_01612 | -
acetoacetate transport via diffusion (extracellular to periplasm) | acetoacetate [extracellular space] <-> acetoacetate [periplasm] | several | - | FLICKFKO_04351 or FLICKFKO_03562 or FLICKFKO_02804 or FLICKFKO_01612 | -
deoxyguanosine transport via diffusion (extracellular to periplasm) | 2'-deoxyguanosine [extracellular space] <-> 2'-deoxyguanosine [periplasm] | several | - | FLICKFKO_04351 or FLICKFKO_03562 or FLICKFKO_02804 or FLICKFKO_01612 | -
h2s transport via diffusion (extracellular to periplasm) | hydrogen sulfide [extracellular space] <-> hydrogen sulfide [periplasm] | several | - | FLICKFKO_02804 or FLICKFKO_01612 or FLICKFKO_04351 or FLICKFKO_03562 | -
tyramine transport via diffusion (extracellular to periplasm) | tyraminium [extracellular space] <-> tyraminium [periplasm] | several | - | FLICKFKO_04351 or FLICKFKO_03562 or FLICKFKO_02804 or FLICKFKO_01612 | -
CMP transport via diffusion (extracellular to periplasm) | cytidine 5'-monophosphate(2-) [extracellular space] <-> cytidine 5'-monophosphate(2-) [periplasm] | several | - | FLICKFKO_04351 or FLICKFKO_03562 or FLICKFKO_02804 or FLICKFKO_01612 | -
dUMP transport via diffusion (extracellular to periplasm) | dUMP(2-) [extracellular space] <-> dUMP(2-) [periplasm] | several | - | FLICKFKO_04351 or FLICKFKO_03562 or FLICKFKO_02804 or FLICKFKO_01612 | -
XMP transport via diffusion (extracellular to periplasm) | 5'-xanthylate(2-) [extracellular space] <-> 5'-xanthylate(2-) [periplasm] | several | - | FLICKFKO_04351 or FLICKFKO_03562 or FLICKFKO_02804 or FLICKFKO_01612 | -
formaldehyde transport via diffusion (extracellular to periplasm) | formaldehyde [extracellular space] <-> formaldehyde [periplasm] | several | - | FLICKFKO_04351 or FLICKFKO_03562 or FLICKFKO_02804 or FLICKFKO_01612 | -
copper (Cu+2) transport via diffusion (extracellular to periplasm) | copper(2+) [extracellular space] <-> copper(2+) [periplasm] | several | - | FLICKFKO_02804 or FLICKFKO_01612 or FLICKFKO_04351 or FLICKFKO_03562 | -
chloride (Cl-1) transport via diffusion (extracellular to periplasm) | chloride [extracellular space] <-> chloride [periplasm] | several | - | FLICKFKO_04351 or FLICKFKO_03562 or FLICKFKO_02804 or FLICKFKO_01612 | -
D-cysteine transport via diffusion (extracellular to periplasm) | D-cysteine zwitterion [extracellular space] <-> D-cysteine zwitterion [periplasm] | several | - | FLICKFKO_04351 or FLICKFKO_03562 or FLICKFKO_02804 or FLICKFKO_01612 | -
GMP transport via diffusion (extracellular to periplasm) | guanosine 5'-monophosphate(2-) [extracellular space] <-> guanosine 5'-monophosphate(2-) [periplasm] | several | - | FLICKFKO_01612 or FLICKFKO_04351 or FLICKFKO_03562 or FLICKFKO_02804 | -
IMP transport via diffusion (extracellular to periplasm) | IMP(2-) [extracellular space] <-> IMP(2-) [periplasm] | several | - | FLICKFKO_04351 or FLICKFKO_03562 or FLICKFKO_02804 or FLICKFKO_01612 | -
glycero-3-phospho-1-inositol transport via diffusion (extracellular to periplasm) | 1-(sn-glycero-3-O-phosphonato)-1D-myo-inositol [extracellular space] <-> 1-(sn-glycero-3-O-phosphonato)-1D-myo-inositol [periplasm] | several | - | FLICKFKO_04351 or FLICKFKO_03562 or FLICKFKO_02804 or FLICKFKO_01612 | -
glycerophoglycerol transport via diffusion (extracellular to periplasm) | sn-glycero-3-phosphoglycerol(1-) [extracellular space] <-> sn-glycero-3-phosphoglycerol(1-) [periplasm] | several | - | FLICKFKO_04351 or FLICKFKO_03562 or FLICKFKO_02804 or FLICKFKO_01612 | -
glycero-3-phosphoethanolamine transport via diffusion (extracellular to periplasm) | glycerophosphatidylethanolamine [extracellular space] <-> glycerophosphatidylethanolamine [periplasm] | several | - | FLICKFKO_03562 or FLICKFKO_02804 or FLICKFKO_01612 or FLICKFKO_04351 | -
glycero-3-phosphocholine transport via diffusion (extracellular to periplasm) | choline alfoscerate [extracellular space] <-> choline alfoscerate [periplasm] | several | - | FLICKFKO_04351 or FLICKFKO_03562 or FLICKFKO_02804 or FLICKFKO_01612 | -
UMP transport via diffusion (extracellular to periplasm) | uridine 5'-monophosphate(2-) [extracellular space] <-> uridine 5'-monophosphate(2-) [periplasm] | several | - | FLICKFKO_03562 or FLICKFKO_02804 or FLICKFKO_01612 or FLICKFKO_04351 | -
D-glucose 1-phosphate transport via diffusion | D-glucopyranose 1-phosphate(2-) [extracellular space] <-> D-glucopyranose 1-phosphate(2-) [periplasm] | several | - | FLICKFKO_04351 or FLICKFKO_03562 or FLICKFKO_02804 or FLICKFKO_01612 | -
shikimate transport via diffusion (extracellular to periplasm) | shikimate [extracellular space] <-> shikimate [periplasm] | several | - | FLICKFKO_04351 or FLICKFKO_03562 or FLICKFKO_02804 or FLICKFKO_01612 | -
Manganese (Mn+2) transport via diffusion (extracellular to periplasm) | manganese(2+) [extracellular space] <-> manganese(2+) [periplasm] | several | - | FLICKFKO_04351 or FLICKFKO_03562 or FLICKFKO_02804 or FLICKFKO_01612 | -
D-galactose 1-phosphate transport via diffusion (extracellular to periplasm) | alpha-D-galactose 1-phosphate(2-) [extracellular space] <-> alpha-D-galactose 1-phosphate(2-) [periplasm] | several | - | FLICKFKO_04351 or FLICKFKO_03562 or FLICKFKO_02804 or FLICKFKO_01612 | -
superoxide anion transport via diffusion (extracellular to periplasm) | superoxide [extracellular space] <-> superoxide [periplasm] | several | - | FLICKFKO_02804 or FLICKFKO_01612 or FLICKFKO_04351 or FLICKFKO_03562 | -
L-homoserine transport via diffusion (extracellular to periplasm) | L-homoserine [extracellular space] <-> L-homoserine [periplasm] | several | - | FLICKFKO_04351 or FLICKFKO_03562 or FLICKFKO_02804 or FLICKFKO_01612 | -
SO2 transport via diffusion (extracellular to periplasm) | sulfur dioxide [extracellular space] <-> sulfur dioxide [periplasm] | several | - | FLICKFKO_04351 or FLICKFKO_03562 or FLICKFKO_02804 or FLICKFKO_01612 | -
dAMP transport via diffusion (extracellular to periplasm) | 2'-deoxyadenosine 5'-monophosphate(2-) [extracellular space] <-> 2'-deoxyadenosine 5'-monophosphate(2-) [periplasm] | several | - | FLICKFKO_04351 or FLICKFKO_03562 or FLICKFKO_02804 or FLICKFKO_01612 | -
dCMP transport via diffusion (extracellular to periplasm) | 2'-deoxycytosine 5'-monophosphate(2-) [extracellular space] <-> 2'-deoxycytosine 5'-monophosphate(2-) [periplasm] | several | - | FLICKFKO_04351 or FLICKFKO_03562 or FLICKFKO_02804 or FLICKFKO_01612 | -
dGMP transport via diffusion (extracellular to periplasm) | 2'-deoxyguanosine 5'-monophosphate(2-) [extracellular space] <-> 2'-deoxyguanosine 5'-monophosphate(2-) [periplasm] | several | - | FLICKFKO_04351 or FLICKFKO_03562 or FLICKFKO_02804 or FLICKFKO_01612 | -
dTMP transport via diffusion (extracellular to periplasm) | dTMP(2-) [extracellular space] <-> dTMP(2-) [periplasm] | several | - | FLICKFKO_04351 or FLICKFKO_03562 or FLICKFKO_02804 or FLICKFKO_01612 | -
O-Acetyl-L-serine transport via diffusion (extracellular to periplasm) | O-acetyl-L-serine [extracellular space] <-> O-acetyl-L-serine [periplasm] | several | - | FLICKFKO_02804 or FLICKFKO_01612 or FLICKFKO_04351 or FLICKFKO_03562 | -
D-alanyl-D-alanine (DalaDala) transport via diffusion (extracellular to periplasm) | D-alanyl-D-alanine zwitterion [extracellular space] <-> D-alanyl-D-alanine zwitterion [periplasm] | several | - | FLICKFKO_04351 or FLICKFKO_03562 or FLICKFKO_02804 or FLICKFKO_01612 | -
Malate transport via diffusion (extracellular to periplasm) | (S)-malate(2-) [extracellular space] <-> (S)-malate(2-) [periplasm] | several | - | FLICKFKO_04351 or FLICKFKO_03562 or FLICKFKO_02804 or FLICKFKO_01612 | -
nitrate transport via diffusion (extracellular to periplasm) | nitrate [extracellular space] <-> nitrate [periplasm] | several | - | FLICKFKO_02804 or FLICKFKO_04351 or FLICKFKO_03562 or FLICKFKO_01612 | -
ribose transport via diffusion (extracellular to periplasm) | D-ribofuranose [extracellular space] <-> D-ribofuranose [periplasm] | several | - | FLICKFKO_04351 or FLICKFKO_03562 or FLICKFKO_02804 or FLICKFKO_01612 | -
Thiamine transport via diffusion (extracellular to periplasm) | thiamine(1+) [extracellular space] <-> thiamine(1+) [periplasm] | several | - | FLICKFKO_04351 or FLICKFKO_03562 or FLICKFKO_02804 or FLICKFKO_01612 | -
L-xylulose transport via diffusion (extracellular to periplasm) | L-xylulose [extracellular space] <-> L-xylulose [periplasm] | several | - | FLICKFKO_04351 or FLICKFKO_03562 or FLICKFKO_02804 or FLICKFKO_01612 | -
Allose transport via diffusion (extracellular to periplasm) | aldehydo-D-allose [extracellular space] <-> aldehydo-D-allose [periplasm] | several | - | FLICKFKO_03562 or FLICKFKO_04351 or FLICKFKO_02804 or FLICKFKO_01612 | -
dihydroxyphenylacetaldehyde transport via diffusion (extracellular to periplasm) | 3,4-dihydroxyphenylacetaldehyde [extracellular space] <-> 3,4-dihydroxyphenylacetaldehyde [periplasm] | several | - | FLICKFKO_04351 or FLICKFKO_03562 or FLICKFKO_02804 or FLICKFKO_01612 | -
L-proline transport via diffusion (extracellular to periplasm) | L-proline [extracellular space] <-> L-proline [periplasm] | several | - | FLICKFKO_02804 or FLICKFKO_01612 or FLICKFKO_04351 or FLICKFKO_03562 | -
guanosine transport via diffusion (extracellular to periplasm) | guanosine [extracellular space] <-> guanosine [periplasm] | several | - | FLICKFKO_04351 or FLICKFKO_03562 or FLICKFKO_02804 or FLICKFKO_01612 | -
D-sorbitol transport via diffusion (extracellular to periplasm) | D-glucitol [extracellular space] <-> D-glucitol [periplasm] | several | - | FLICKFKO_04351 or FLICKFKO_03562 or FLICKFKO_02804 or FLICKFKO_01612 | -
formate transport via diffusion (extracellular to periplasm) | formate [extracellular space] <-> formate [periplasm] | several | - | FLICKFKO_04351 or FLICKFKO_03562 or FLICKFKO_02804 or FLICKFKO_01612 | -
alpha-ketoglutarate transport via diffusion (extracellular to periplasm) | 2-oxoglutarate(2-) [extracellular space] <-> 2-oxoglutarate(2-) [periplasm] | several | - | FLICKFKO_04351 or FLICKFKO_03562 or FLICKFKO_02804 or FLICKFKO_01612 | -
allantoin transport via diffusion (extracellular to periplasm) | 1-(5-hydroxy-2-oxo-2,3-dihydroimidazol-4-yl)urea [extracellular space] <-> 1-(5-hydroxy-2-oxo-2,3-dihydroimidazol-4-yl)urea [periplasm] | several | - | FLICKFKO_04351 or FLICKFKO_03562 or FLICKFKO_02804 or FLICKFKO_01612 | -
L-asparagine transport via diffusion (extracellular to periplasm) | L-asparagine [extracellular space] <-> L-asparagine [periplasm] | several | - | FLICKFKO_04351 or FLICKFKO_03562 or FLICKFKO_02804 or FLICKFKO_01612 | -
propanal transport via diffusion (extracellular to periplasm) | propanal [extracellular space] <-> propanal [periplasm] | several | - | FLICKFKO_04351 or FLICKFKO_03562 or FLICKFKO_02804 or FLICKFKO_01612 | -
calcium (Ca+2) transport via diffusion (extracellular to periplasm) | calcium(2+) [extracellular space] <-> calcium(2+) [periplasm] | several | 3.6.3.8 | FLICKFKO_04351 or FLICKFKO_03562 or FLICKFKO_02804 or FLICKFKO_01612 | -
copper (Cu+1) transport via diffusion (extracellular to periplasm) | copper(1+) [extracellular space] <-> copper(1+) [periplasm] | several | - | FLICKFKO_04351 or FLICKFKO_03562 or FLICKFKO_02804 or FLICKFKO_01612 | -
(R)-Propane-1,2-diol transport via diffusion (extracellular to periplasm) | (R)-propane-1,2-diol [extracellular space] <-> (R)-propane-1,2-diol [periplasm] | several | - | FLICKFKO_04351 or FLICKFKO_03562 or FLICKFKO_02804 or FLICKFKO_01612 | -
L-Prolinylglycine transport via diffusion (extracellular to periplasm) | L-prolinylglycine zwitterion [extracellular space] <-> L-prolinylglycine zwitterion [periplasm] | several | - | FLICKFKO_04351 or FLICKFKO_03562 or FLICKFKO_02804 or FLICKFKO_01612 | -
fructose 6-phosphate transport via diffusion (extracellular to periplasm) | beta-D-fructofuranose 6-phosphate(2-) [extracellular space] <-> beta-D-fructofuranose 6-phosphate(2-) [periplasm] | several | - | FLICKFKO_04351 or FLICKFKO_03562 or FLICKFKO_02804 or FLICKFKO_01612 | -
D-glucosamine 6-phosphate transport via diffusion (extracellular to periplasm) | alpha-D-glucosamine 6-phosphate(1-) [extracellular space] <-> alpha-D-glucosamine 6-phosphate(1-) [periplasm] | several | - | FLICKFKO_04351 or FLICKFKO_03562 or FLICKFKO_02804 or FLICKFKO_01612 | -
L-Cysteinylglycine transport via diffusion (extracellular to periplasm) | L-cysteinylglycine zwitterion [extracellular space] <-> L-cysteinylglycine zwitterion [periplasm] | several | - | FLICKFKO_04351 or FLICKFKO_03562 or FLICKFKO_02804 or FLICKFKO_01612 | -
glutathione (ox) transport via diffusion (extracellular to periplasm) | glutathione disulfide(2-) [extracellular space] <-> glutathione disulfide(2-) [periplasm] | several | - | FLICKFKO_04351 or FLICKFKO_03562 or FLICKFKO_02804 or FLICKFKO_01612 | -
glutathione transport via diffusion (extracellular to periplasm) | glutathionate(1-) [extracellular space] <-> glutathionate(1-) [periplasm] | several | - | FLICKFKO_04351 or FLICKFKO_03562 or FLICKFKO_02804 or FLICKFKO_01612 | -
L-galactonate transport via diffusion (extracellular to periplasm) | L-galactonate [extracellular space] <-> L-galactonate [periplasm] | several | - | FLICKFKO_01612 or FLICKFKO_02804 or FLICKFKO_03562 or FLICKFKO_04351 | -
D-Malate transport via diffusion (extracellular to periplasm) | (R)-malate(2-) [extracellular space] <-> (R)-malate(2-) [periplasm] | several | - | FLICKFKO_02804 or FLICKFKO_01612 or FLICKFKO_04351 or FLICKFKO_03562 | -
Orotate transport via diffusion (extracellular to periplasm) | orotate [extracellular space] <-> orotate [periplasm] | several | - | FLICKFKO_02804 or FLICKFKO_03562 or FLICKFKO_01612 or FLICKFKO_04351 | -
5-Dehydro-D-gluconate transport via diffusion (extracellular to periplasm) | 5-dehydro-D-gluconate [extracellular space] <-> 5-dehydro-D-gluconate [periplasm] | several | - | FLICKFKO_02804 or FLICKFKO_04351 or FLICKFKO_03562 or FLICKFKO_01612 | -
tungstate transport via diffusion (extracellular to periplasm) | tungstate [extracellular space] <-> tungstate [periplasm] | several | - | FLICKFKO_03562 or FLICKFKO_01612 or FLICKFKO_02804 or FLICKFKO_04351 | -
5-Methylthio-D-ribose transport via proton diffusion (extracellular to periplasm) | S-methyl-5-thio-D-ribofuranose [extracellular space] <-> S-methyl-5-thio-D-ribofuranose [periplasm] | several | - | FLICKFKO_02804 or FLICKFKO_03562 or FLICKFKO_01612 or FLICKFKO_04351 | -
propionate transport via diffusion | propionate [extracellular space] <-> propionate [periplasm] | several | - | FLICKFKO_04351 or FLICKFKO_02804 or FLICKFKO_03562 or FLICKFKO_01612 | -
psicoselysine transporter via diffusion (extracellular) | psicosyllysine(1+) [extracellular space] <-> psicosyllysine(1+) [periplasm] | several | - | FLICKFKO_03562 or FLICKFKO_01612 or FLICKFKO_02804 or FLICKFKO_04351 | -
thymine transport via diffusion (extracellular to periplasm) | thymine [extracellular space] <-> thymine [periplasm] | several | - | FLICKFKO_04351 or FLICKFKO_02804 or FLICKFKO_01612 or FLICKFKO_03562 | -
L-alanyl-D-glutamate transport via diffusion (extracellular to periplasm) | L-alanyl-D-glutamate(1-) [extracellular space] <-> L-alanyl-D-glutamate(1-) [periplasm] | several | - | FLICKFKO_01612 or FLICKFKO_02804 or FLICKFKO_04351 or FLICKFKO_03562 | -
3-hydroxypropionate transport via diffusion (extracellular to periplasm) | 3-hydroxypropionate [extracellular space] <-> 3-hydroxypropionate [periplasm] | several | - | FLICKFKO_02804 or FLICKFKO_03562 or FLICKFKO_01612 or FLICKFKO_04351 | -
Minocycline transport via diffusion (extracellular to periplasm) | minocycline zwitterion [extracellular space] <-> minocycline zwitterion [periplasm] | several | - | FLICKFKO_02804 or FLICKFKO_04351 or FLICKFKO_03562 or FLICKFKO_01612 | -
Doxorubicin transport via diffusion (extracellular to periplasm) | doxorubicin [extracellular space] <-> doxorubicin [periplasm] | several | - | FLICKFKO_03562 or FLICKFKO_01612 or FLICKFKO_02804 or FLICKFKO_04351 | -
selenate transport via diffusion (extracellular to periplasm) | selenate [extracellular space] <-> selenate [periplasm] | several | - | FLICKFKO_02804 or FLICKFKO_03562 or FLICKFKO_01612 or FLICKFKO_04351 | -
Methanol transport via diffusion (extracellular to periplasm) | methanol [extracellular space] <-> methanol [periplasm] | several | - | FLICKFKO_03562 or FLICKFKO_02804 or FLICKFKO_01612 or FLICKFKO_04351 | -
Tetracycline transport via diffusion (extracellular to periplasm) | tetracycline zwitterion [extracellular space] <-> tetracycline zwitterion [periplasm] | several | - | FLICKFKO_03562 or FLICKFKO_04351 or FLICKFKO_02804 or FLICKFKO_01612 | -
Chloramphenicol transport via diffusion (extracellular to periplasm) | chloramphenicol [extracellular space] <-> chloramphenicol [periplasm] | several | - | FLICKFKO_01612 or FLICKFKO_03562 or FLICKFKO_02804 or FLICKFKO_04351 | -
L-alanyl-L-glutamate transport via diffusion (extracellular to periplasm) | L-alanyl-L-glutamate(1-) [extracellular space] <-> L-alanyl-L-glutamate(1-) [periplasm] | several | - | FLICKFKO_02804 or FLICKFKO_04351 or FLICKFKO_03562 or FLICKFKO_01612 | -
selenite transport via diffusion (extracellular to periplasm) | selenite(2-) [extracellular space] <-> selenite(2-) [periplasm] | several | - | FLICKFKO_02804 or FLICKFKO_03562 or FLICKFKO_01612 or FLICKFKO_04351 | -
D-tartrate transport via diffusion (extracellular to periplasm) | D-tartrate(2-) [extracellular space] <-> D-tartrate(2-) [periplasm] | several | - | FLICKFKO_02804 or FLICKFKO_01612 or FLICKFKO_04351 or FLICKFKO_03562 | -
Biotin transport via diffusion (extracellular to periplasm) | biotinate [extracellular space] <-> biotinate [periplasm] | several | - | FLICKFKO_01612 or FLICKFKO_02804 or FLICKFKO_04351 or FLICKFKO_03562 | -
arbutin transport via diffusion (extracellular to periplasm) | hydroquinone O-beta-D-glucopyranoside [extracellular space] -> hydroquinone O-beta-D-glucopyranoside [periplasm] | several | - | FLICKFKO_01612 or FLICKFKO_03562 or FLICKFKO_02804 or FLICKFKO_04351 | -
pyridoxal transport via diffusion (extracellular) | pyridoxal [extracellular space] <-> pyridoxal [periplasm] | several | - | FLICKFKO_01612 or FLICKFKO_03562 or FLICKFKO_02804 or FLICKFKO_04351 | -
pyridoxine transport via diffusion (extracellular) | pyridoxine [extracellular space] <-> pyridoxine [periplasm] | several | - | FLICKFKO_01612 or FLICKFKO_03562 or FLICKFKO_02804 or FLICKFKO_04351 | -
D-xylonate transport via diffusion (extracellular) | D-xylonate [extracellular space] <-> D-xylonate [periplasm] | several | - | FLICKFKO_02804 or FLICKFKO_03562 or FLICKFKO_01612 | -
pyridoxamine transport via diffusion (extracellular) | pyridoxaminium(1+) [extracellular space] <-> pyridoxaminium(1+) [periplasm] | several | - | FLICKFKO_01612 or FLICKFKO_03562 or FLICKFKO_02804 or FLICKFKO_04351 | -
Pseudouridine transport via diffusion (extracellular to periplasm) | pseudouridine [extracellular space] <-> pseudouridine [periplasm] | several | - | FLICKFKO_03562 or FLICKFKO_02804 or FLICKFKO_01612 or FLICKFKO_04351 | -
chitobiose transport via diffusion (extracellular to periplasm) | N,N'-diacetylchitobiose [extracellular space] <-> N,N'-diacetylchitobiose [periplasm] | several | - | FLICKFKO_01612 or FLICKFKO_03562 or FLICKFKO_02804 or FLICKFKO_04351 or FLICKFKO_03867 | -
D-carnitine transport via diffusion (extracellular to periplasm) | (S)-carnitine [extracellular space] <-> (S)-carnitine [periplasm] | several | - | FLICKFKO_02804 or FLICKFKO_01612 or FLICKFKO_04351 or FLICKFKO_03562 | -
Cellobiose transport via diffusion (extracellular to periplasm) | cellobiose [extracellular space] <-> cellobiose [periplasm] | several | - | FLICKFKO_04351 or FLICKFKO_02804 or FLICKFKO_03562 or FLICKFKO_01612 | -
uric acid transport | 7H-purine-2,6,8-triol [extracellular space] <-> 7H-purine-2,6,8-triol [periplasm] | several | - | FLICKFKO_01612 or FLICKFKO_04351 or FLICKFKO_03562 or FLICKFKO_02804 | -
Fluoride transport via diffusion | fluoride [periplasm] <-> fluoride [extracellular space] | several | - | FLICKFKO_04351 or FLICKFKO_03562 or FLICKFKO_01612 or FLICKFKO_02804 | -
L cystine transport via diffusion extracellular to periplasm | L-cystine [extracellular space] <-> L-cystine [periplasm] | several | - | FLICKFKO_03562 or FLICKFKO_04351 or FLICKFKO_02804 or FLICKFKO_01612 | -
Quinate transport via diffusion (extracellular to periplasm) | (-)-quinic acid [extracellular space] <-> (-)-quinic acid [periplasm] | several | - | FLICKFKO_01612 or FLICKFKO_02804 or FLICKFKO_04351 or FLICKFKO_03562 | -